One subsystem of SRR9220104.asm1 (Gibbons-Lab/2021_microbiome_course_data), a genome-scale metabolic model of an organism or community that the file does not name: 19 reactions and 11 genes.
The model file names no subsystems; reactions are grouped by the subsystem or pathway that their identifiers have in BiGG, VMH, KEGG or MetaCyc, so a group may be only a fragment of its pathway.

- Ampicillin [cytosol] + H+ [periplasm] → Ampicillin [extracellular space] + H+ [cytosol]. Ampicilin  transport out via proton antiport TtgABC system  cytoplasmexternal, encoded by (k141_107_35 and k141_107_36 and k141_521_38) or (k141_605_302 and k141_605_303 and k141_605_304).
- Ampicillin [periplasm] + H+ [periplasm] → Ampicillin [extracellular space] + H+ [cytosol]. Ampicilin  transport out via proton antiport TtgABC system  periplasmexternal, encoded by (k141_107_35 and k141_107_36 and k141_521_38) or (k141_605_302 and k141_605_303 and k141_605_304).
- Chloramphenicol [cytosol] + H+ [periplasm] → Chloramphenicol [extracellular space] + H+ [cytosol]. Chloramphenicol extrusion, encoded by (k141_107_35 and k141_107_36 and k141_521_38) or (k141_605_302 and k141_605_303 and k141_605_304).
- ATP [cytosol] + Chloramphenicol [cytosol] + H2O [cytosol] → ADP [cytosol] + Chloramphenicol [extracellular space] + H+ [cytosol] + Phosphate [cytosol]. Chloramphenicol extrusion via ABC system, encoded by k141_251_274.
- Formaldehyde [cytosol] + H+ [periplasm] → Formaldehyde [extracellular space] + H+ [cytosol]. Formaldehyde extrusion pump, encoded by k141_335_6 and k141_605_376.
- Formaldehyde [cytosol] + H+ [periplasm] → Formaldehyde [periplasm] + H+ [cytosol]. Formaldehyde extrusion  pp, encoded by k141_31_152.
- H+ [periplasm] + Indole 3 acetate [cytosol] → H+ [cytosol] + Indole 3 acetate [periplasm]. Indole 3 acetic acid export  periplasm, no gene assigned.
- H+ [periplasm] + Indole [cytosol] → H+ [cytosol] + Indole [extracellular space]. Indole transport out via proton antiport  cytosolexternal, encoded by (k141_107_35 and k141_107_36 and k141_521_38) or (k141_605_302 and k141_605_303 and k141_605_304).
- H+ [periplasm] + Indole [periplasm] → H+ [cytosol] + Indole [extracellular space]. Indole transport out via proton antiport  periplasmexternal, encoded by (k141_107_35 and k141_107_36 and k141_521_38) or (k141_605_302 and k141_605_303 and k141_605_304).
- H+ [periplasm] + M-Xylene [cytosol] → H+ [cytosol] + M-Xylene [extracellular space]. M xylene  transport out via proton antiport  cytosolexternal, encoded by (k141_107_35 and k141_107_36 and k141_521_38) or (k141_605_302 and k141_605_303 and k141_605_304).
- H+ [periplasm] + M-Xylene [periplasm] → H+ [cytosol] + M-Xylene [extracellular space]. M xylene transport out via proton antiport  periplasmexternal, encoded by (k141_107_35 and k141_107_36 and k141_521_38) or (k141_605_302 and k141_605_303 and k141_605_304).
- ATP [cytosol] + H2O [cytosol] + Phenylethyl alcohol [cytosol] → ADP [cytosol] + H+ [cytosol] + Phenylethyl alcohol [extracellular space] + Phosphate [cytosol]. Phenylethanol extrusiont via ABC system, encoded by k141_251_274.
- H+ [periplasm] + P-methyltoluene [cytosol] → H+ [cytosol] + P-methyltoluene [extracellular space]. P xylene  transport out via proton antiport  cytosolexternal, encoded by (k141_107_35 and k141_107_36 and k141_521_38) or (k141_605_302 and k141_605_303 and k141_605_304).
- H+ [periplasm] + P-methyltoluene [periplasm] → H+ [cytosol] + P-methyltoluene [extracellular space]. P xylene transport out via proton antiport  periplasmexternal, encoded by (k141_107_35 and k141_107_36 and k141_521_38) or (k141_605_302 and k141_605_303 and k141_605_304).
- H+ [periplasm] + Toluene [cytosol] → H+ [cytosol] + Toluene [extracellular space]. Toluene  transport out via proton antiport  cytosolexternal, encoded by (k141_107_35 and k141_107_36 and k141_521_38) or (k141_605_302 and k141_605_303 and k141_605_304).
- H+ [periplasm] + Toluene [cytosol] → H+ [cytosol] + Toluene [periplasm]. Toluene  transport out via proton antiport  cytosolperiplasm, encoded by k141_374_119.
- H+ [periplasm] + Toluene [periplasm] → H+ [cytosol] + Toluene [extracellular space]. Toluene transport out via proton antiport  periplasmexternal, encoded by (k141_107_35 and k141_107_36 and k141_521_38) or (k141_605_302 and k141_605_303 and k141_605_304).
- H+ [periplasm] + Tetracycline [cytosol] → H+ [cytosol] + Tetracycline [extracellular space]. Tetracycline transport via TtgABC  system, encoded by (k141_107_35 and k141_107_36 and k141_521_38) or (k141_605_302 and k141_605_303 and k141_605_304).
- H+ [periplasm] + Tetracycline [cytosol] → H+ [cytosol] + Tetracycline [periplasm]. Tetracycline Efflux  MSF, encoded by k141_374_119.

Genes: k141_107_35, k141_107_36, k141_521_38, k141_605_302, k141_605_303, k141_605_304, k141_251_274, k141_335_6, k141_605_376, k141_31_152, k141_374_119

Subsystem: Transport, solvent extrusion